TCA cycle V (2-oxoglutarate synthase) in an organism or community that the file does not name
Subsystem of B_producta (DriesClose/Validation-PaRMMoSaHN), a genome-scale metabolic model of an organism or community that the file does not name. It holds 24 reactions and 6 genes.

1. acetyl-CoA:oxaloacetate C-acetyltransferase (thioester-hydrolysing) (rxn00256_c0), EC 2.3.3.3, 2.3.3.16, 2.3.3.1, 4.1.3.7
   H2O + Acetyl-CoA + Oxaloacetate → H+ + CoA + Citrate  (cytosol)
   Genes: OCPOBL_08480

2. citrate hydroxymutase (rxn00973_c0), EC 4.2.1.3, 4.2.1.4
   Citrate ⇌ Isocitrate  (cytosol)
   Genes: OCPOBL_16570

3. Isocitrate:NADP+ oxidoreductase (decarboxylating) (rxn00198_c0), EC 1.1.1.42
   NADP + Isocitrate → CO2 + 2-Oxoglutarate + NADPH  (cytosol)
   Genes: OCPOBL_08470

4. Isocitrate:NADP+ oxidoreductase (decarboxylating) (rxn01387_c0), EC 1.1.1.42
   NADP + Isocitrate ⇌ H+ + NADPH + Oxalosuccinate  (cytosol)
   Genes: OCPOBL_08470

5. oxalosuccinate carboxy-lyase (2-oxoglutarate-forming) (rxn00199_c0), EC 1.1.1.42
   H+ + Oxalosuccinate → CO2 + 2-Oxoglutarate  (cytosol)
   Genes: OCPOBL_08470

6. Isocitrate:NADP+ oxidoreductase (rxn15278_c0), EC 1.1.1.42
   NADP + D-threo-Isocitric acid ⇌ H+ + NADPH + Oxalosuccinate  (cytosol)
   Genes: OCPOBL_08470

7. Isocitrate:NADP+ oxidoreductase (rxn15279_c0), EC 1.1.1.42
   NADP + D-erythro-Isocitric acid ⇌ H+ + NADPH + Oxalosuccinate  (cytosol)
   Genes: OCPOBL_08470

8. isocitrate hydro-lyase (cis-aconitate-forming) (rxn01388_c0), EC 4.2.1.3, 4.2.1.4
   Isocitrate ⇌ H2O + cis-Aconitate  (cytosol)
   Genes: OCPOBL_16570

9. citrate hydro-lyase (cis-aconitate-forming) (rxn00974_c0), EC 4.2.1.3, 4.2.1.4
   Citrate ⇌ H2O + cis-Aconitate  (cytosol)
   Genes: OCPOBL_16570

10. isocitrate hydro-lyase (cis-aconitate-forming) (rxn15280_c0), EC 4.2.1.3, 4.2.1.4
   D-threo-Isocitric acid ⇌ H2O + cis-Aconitate  (cytosol)
   Genes: OCPOBL_16570

11. isocitrate hydro-lyase (cis-aconitate-forming) (rxn15281_c0), EC 4.2.1.3, 4.2.1.4
   D-erythro-Isocitric acid ⇌ H2O + cis-Aconitate  (cytosol)
   Genes: OCPOBL_16570

12. citrate hydroxymutase (rxn15171_c0), EC 4.2.1.3, 4.2.1.4
   Citrate ⇌ D-threo-Isocitric acid  (cytosol)
   Genes: OCPOBL_16570

13. Isocitrate:NADP+ oxidoreductase (decarboxylating) (rxn15022_c0), EC 1.1.1.42
   NADP + D-threo-Isocitric acid → CO2 + 2-Oxoglutarate + NADPH  (cytosol)
   Genes: OCPOBL_08470

14. citrate hydroxymutase (rxn15172_c0), EC 4.2.1.3, 4.2.1.4
   Citrate ⇌ D-erythro-Isocitric acid  (cytosol)
   Genes: OCPOBL_16570

15. Isocitrate:NADP+ oxidoreductase (decarboxylating) (rxn15023_c0), EC 1.1.1.42
   NADP + D-erythro-Isocitric acid → CO2 + 2-Oxoglutarate + NADPH  (cytosol)
   Genes: OCPOBL_08470

16. (S)-malate hydro-lyase (fumarate-forming) (rxn00799_c0), EC 4.2.1.2
   L-Malate ⇌ H2O + Fumarate  (cytosol)
   Genes: OCPOBL_10285

17. fumarate reductase (rxn08527_c0), EC 1.3.5.1
   Fumarate + Menaquinol 8 → Succinate + Menaquinone 8  (cytosol)
   Genes: OCPOBL_18900

18. Succinate:CoA ligase (ADP-forming) (rxn00285_c0), EC 6.2.1.5
   ATP + CoA + Succinate ⇌ Phosphate + ADP + Succinyl-CoA  (cytosol)

19. fumarate reductase complex (i.e. FRD, involved in anaerobic respiration, repressed in aerobic respiration) (rxn09272_c0), EC 1.3.5.1
   Succinate + Ubiquinone-8 → Fumarate + Ubiquinol-8  (cytosol)
   Genes: OCPOBL_14035

20. fumarate reductase (rxn08528_c0), EC 1.3.5.1
   Fumarate + 2-Demethylmenaquinol 8 → Succinate + 2-Demethylmenaquinone 8  (cytosol)
   Genes: OCPOBL_18900

21. Succinic dehydrogenase (rxn09417_c0), EC 1.3.5.1
   Succinate + Ubiquinone-6 → Fumarate + Ubiquinol-6  (cytosol)
   Genes: OCPOBL_14035

22. succinate dehydrogenase (menaquinol 7:0 proton) (rxn13706_c0), EC 1.3.5.1
   Fumarate [cytosol] + mql7 [extracellular space] ⇌ Succinate [cytosol] + Menaquinone 7 [extracellular space]
   Genes: OCPOBL_18900

23. succinate dehydrogenase (methylmenaquinol 7: 0proton) (rxn13707_c0), EC 1.3.5.1
   Fumarate [cytosol] + methymenaquinol 7 [extracellular space] → Succinate [cytosol] + methylmenaquinone 7 [extracellular space]
   Genes: OCPOBL_18900

24. Itaconate:CoA ligase (ADP-forming) (rxn01731_c0), EC 6.2.1.5
   H+ + ATP + CoA + Itaconate ⇌ Phosphate + ADP + Itaconyl-CoA  (cytosol)

Genes: OCPOBL_08470, OCPOBL_08480, OCPOBL_10285, OCPOBL_16570, OCPOBL_18900, OCPOBL_14035